Andres (Talon-Jost/SynCom): inosine-5'-phosphate biosynthesis I
Organism: an organism or community that the file does not name
9 reactions and 6 genes.

reaction | equation | compartment | EC | gene rule | PMID
N6-(1,2-dicarboxyethyl)AMP AMP-lyase (fumarate-forming) | Adenylosuccinate <=> AMP + Fumarate | cytosol | 4.3.2.2 | gnl_DSMZ_unitig_0_quiver_consensus_4518413_4519780 | -
1-(5'-Phosphoribosyl)-5-amino-4-(N-succinocarboxamide)-imidazole AMP-lyase | SAICAR <=> H+ + Fumarate + AICAR | cytosol | 4.3.2.2 | gnl_DSMZ_unitig_0_quiver_consensus_4518413_4519780 | -
10-Formyltetrahydrofolate:5'-phosphoribosyl-5-amino-4-imidazolecarboxamide formyltransferase | 10-Formyltetrahydrofolate + AICAR <=> Tetrahydrofolate + FAICAR | cytosol | 2.1.2.3 | gnl_DSMZ_unitig_0_quiver_consensus_756610_755006 | -
IMP 1,2-hydrolase (decyclizing) | H2O + IMP <=> FAICAR | cytosol | 3.5.4.10 | gnl_DSMZ_unitig_0_quiver_consensus_756586_755006 | -
5-amino-1-(5-phospho-D-ribosyl)imidazole:carbon-dioxide ligase (ADP-forming) | ATP + H2CO3 + AIR => Phosphate + H+ + ADP + 5-phosphoribosyl-5-carboxyaminoimidazole | cytosol | 6.3.4.18 | gnl_DSMZ_unitig_0_quiver_consensus_6946576_6945503 | -
5-carboxyamino-1-(5-phospho-D-ribosyl)imidazole carboxymutase | 5-phosphoribosyl-5-carboxyaminoimidazole <=> 5'-Phosphoribosyl-4-carboxy-5-aminoimidazole | cytosol | 5.4.99.18 | gnl_DSMZ_unitig_0_quiver_consensus_6947079_6946591 | -
1-(5-Phosphoribosyl)-5-amino-4-carboxyimidazole:L-aspartate ligase (ADP-forming) | ATP + L-Aspartate + 5'-Phosphoribosyl-4-carboxy-5-aminoimidazole => Phosphate + H+ + ADP + SAICAR | cytosol | 6.3.2.6 | gnl_DSMZ_unitig_0_quiver_consensus_1646139_1646843 | -
NCAIR synthetase and NCAIR mutase | ATP + H2CO3 + AIR => Phosphate + H+ + ADP + 5'-Phosphoribosyl-4-carboxy-5-aminoimidazole | cytosol | 6.3.4.18 | gnl_DSMZ_unitig_0_quiver_consensus_6946576_6945503 | -
phosphoribosylaminoimidazole carboxylase (ATP-dependent) | H2O + CO2 + ATP + AIR => Phosphate + 2 H+ + ADP + 5'-Phosphoribosyl-4-carboxy-5-aminoimidazole | cytosol | 6.3.4.18 | gnl_DSMZ_unitig_0_quiver_consensus_6946576_6945503 | -

Genes: gnl_DSMZ_unitig_0_quiver_consensus_4518413_4519780, gnl_DSMZ_unitig_0_quiver_consensus_756586_755006, gnl_DSMZ_unitig_0_quiver_consensus_756610_755006, gnl_DSMZ_unitig_0_quiver_consensus_1646139_1646843, gnl_DSMZ_unitig_0_quiver_consensus_6946576_6945503, gnl_DSMZ_unitig_0_quiver_consensus_6947079_6946591